Amino sugar and nucleotide sugar metabolism in Limosilactobacillus reuteri
Subsystem of Lactobacillus reuteri strain KLR2003 (Tjmoutinho/Lactobacillus), a genome-scale metabolic model of Limosilactobacillus reuteri. It holds 11 reactions and 13 genes.
The model file names no subsystems; reactions are grouped by the subsystem or pathway that their identifiers have in BiGG, VMH, KEGG or MetaCyc, so a group may be only a fragment of its pathway.

1. CDP-3,6-dideoxy-D-glucose 2-epimerase, EC 5.1.3.10
   CDPparatose <=> CDPtyvelose  (cytosol)
   Genes: 1598_._297_._peg_._1628 or 1598_._297_._peg_._1629 or 1598_._297_._peg_._425

2. N-Acetyl-D-glucosamine 1-phosphate 1,6-phosphomutase, EC 5.4.2.3
   N-Acetyl-D-glucosamine 6-phosphate <=> N-Acetyl-D-glucosamine1-phosphate  (cytosol)
   Genes: 1598_._297_._peg_._1349 or 1598_._297_._peg_._1406

3. UTP:N-acetyl-alpha-D-glucosamine-1-phosphate uridylyltransferase, EC 2.7.7.23
   UTP + N-Acetyl-D-glucosamine1-phosphate <=> PPi + UDP-N-acetylglucosamine  (cytosol)
   Genes: 1598_._297_._peg_._605 and 1598_._297_._peg_._605

4. UDP-N-acetyl-D-glucosamine 2-epimerase, EC 3.2.1.183, 5.1.3.14
   H2O + UDP-N-acetylglucosamine => UDP + N-Acetyl-D-mannosamine  (cytosol)
   Genes: 1598_._297_._peg_._1628 or 1598_._297_._peg_._1629 or 1598_._297_._peg_._425

5. UDP-N-acetyl-D-glucosamine 4-epimerase, EC 5.1.3.2, 5.1.3.7
   UDP-N-acetylglucosamine <=> UDP-N-acetyl-D-galactosamine  (cytosol)
   Genes: 1598_._297_._peg_._747

6. UDP-N-acetyl-D-glucosamine 2-epimerase, EC 5.1.3.14
   UDP-N-acetylglucosamine <=> UDP-N-acetyl-D-mannosamine  (cytosol)
   Genes: 1598_._297_._peg_._1628 or 1598_._297_._peg_._1629 or 1598_._297_._peg_._425

7. Phosphoenolpyruvate:UDP-N-acetyl-D-glucosamine 1-carboxyvinyl-transferase, EC 2.5.1.7
   UDP-N-acetylglucosamine + Phosphoenolpyruvate <=> Phosphate + UDP-N-acetylglucosamine enolpyruvate  (cytosol)
   Genes: 1598_._297_._peg_._1730 or 1598_._297_._peg_._1817

8. UDP-N-acetylmuramate:NADP+ oxidoreductase, EC 1.1.1.158, 1.3.1.98
   NADP + UDP-MurNAc <=> NADPH + H+ + UDP-N-acetylglucosamine enolpyruvate  (cytosol)
   Genes: 1598_._297_._peg_._307

9. Acetyl-CoA:D-glucosamine-1-phosphate N-acetyltransferase, EC 2.3.1.157
   Acetyl-CoA + D-Glucosamine1-phosphate => CoA + H+ + N-Acetyl-D-glucosamine1-phosphate  (cytosol)
   Genes: 1598_._297_._peg_._605 and 1598_._297_._peg_._605

10. ATP:D-galacturonate 1-phosphotransferase, EC 2.7.1.44
   ATP + D-Galacturonate <=> ADP + H+ + D-Galacturonate 1-phosphate  (cytosol)
   Genes: 1598_._297_._peg_._175

11. D-Glucosamine 1-phosphate 1,6-phosphomutase, EC 5.4.2.10
   D-Glucosamine1-phosphate <=> D-Glucosamine phosphate  (cytosol)
   Genes: 1598_._297_._peg_._1207 or 1598_._297_._peg_._313